AGORA 1.03 Clostridium glycolicum ATCC 14880 = DSM 1288: Valine, leucine, and isoleucine metabolism
Organism: Clostridium glycolicum ATCC 14880 = DSM 1288
28 reactions and 19 genes.

1. dihydroxy-acid dehydratase (2,3-dihydroxy-3-methylbutanoate), EC 4.2.1.9
   (R)-2,3-Dihydroxy-3-methylbutanoate → 3-methyl-2-oxobutanoate + H2O  (cytosol)
   Genes: 1121315.3.peg.2213 or 1121315.3.peg.2675

2. 3-methyl-2-oxobutanoate synthase
   3-Carboxy-3-hydroxy-4-methylpentanoate + CoA + H+ ⇌ 3-methyl-2-oxobutanoate + Acetyl-CoA + H2O  (cytosol)
   Genes: 1121315.3.peg.817

3. 2-oxoisovalerate dehydrogenase (acylating; 3-methyl-2-oxobutanoate), EC 1.2.1.25
   3-methyl-2-oxobutanoate + CoA + NAD+ → CO2 + isobutyryl-CoA(4-) + NADH  (cytosol)

4. acyl-CoA dehydrogenase (Isobutiryl-CoA), EC 1.3.99.2
   2 isobutyryl-CoA(4-) + O2 → 2 2-Methylprop-2-enoyl-CoA + 2 H2O  (cytosol)
   Genes: g.207085.CDS.763 or g.207085.CDS.2742

5. Valine Transaminase, EC 2.6.1.42, 2.6.1.6
   2-Oxoglutarate + L-valine ⇌ 3-methyl-2-oxobutanoate + L-glutamate(1-)  (cytosol)
   Genes: 1121315.3.peg.1957

6. Isoleucine Transaminase, EC 2.6.1.42
   2-Oxoglutarate + L-isoleucine ⇌ 3-methyl-2-oxopentanoate + L-glutamate(1-)  (cytosol)
   Genes: 1121315.3.peg.1957

7. 2-oxoisovalerate dehydrogenase (acylating; 3-methyl-2-oxopentanoate), EC 1.2.1, 1.2.1.25
   3-methyl-2-oxopentanoate + CoA + NAD+ → 2-methylbutanoyl-CoA(4-) + CO2 + NADH  (cytosol)
   Genes: unknown gene

8. (S)-2-methylbutanoyl-CoA:oxygen 2,3-oxidoreductase, EC 1.3.99.2
   2 2-methylbutanoyl-CoA(4-) + O2 → 2 2-methylcrotonoyl-CoA(4-) + 2 H2O  (cytosol)
   Genes: g.207085.CDS.2742 or g.207085.CDS.763

9. Leucine Transaminase, EC 2.6.1.42, 2.6.1.6, 2.6.1.67
   2-Oxoglutarate + L-leucine ⇌ 4-methyl-2-oxopentanoate + L-glutamate(1-)  (cytosol)
   Genes: 1121315.3.peg.1957

10. 2-oxoisovalerate dehydrogenase (acylating; 4-methyl-2-oxopentaoate), EC 1.2.1, 1.2.1.25
   4-methyl-2-oxopentanoate + CoA + NAD+ ⇌ CO2 + Isovaleryl-CoA + NADH  (cytosol)
   Genes: unknown gene

11. 3-isopropylmalate dehydrogenase (EC 1.1.1.85)
   3-Carboxy-2-hydroxy-4-methylpentanoate + NAD+ ⇌ 3-Carboxy-4-methyl-2-oxopentanoate + H+ + NADH  (cytosol)
   Genes: 1121315.3.peg.820

12. 2-Oxo-4-methyl-3-carboxypentanoate decarboxylation, EC 1.1.1.85
   3-Carboxy-4-methyl-2-oxopentanoate + H+ → 4-methyl-2-oxopentanoate + CO2  (cytosol)
   Genes: g.207085.CDS.1606

13. 3-isopropylmalate dehydratase, EC 4.2.1.33
   3-Carboxy-2-hydroxy-4-methylpentanoate ⇌ 2-Isopropylmaleate + H2O  (cytosol)
   Genes: 1121315.3.peg.818 or 1121315.3.peg.819

14. 2-isopropylmalate hydratase, EC 4.2.1.33
   2-Isopropylmaleate + H2O ⇌ 3-Carboxy-3-hydroxy-4-methylpentanoate  (cytosol)
   Genes: g.207085.CDS.1909 or g.207085.CDS.1852 or (g.207085.CDS.1852 and g.207085.CDS.1909)

15. ketol-acid reductoisomerase (2,3-dihydroxy-3-methylbutanoate), EC 1.1.1.383, 1.1.1.86
   (R)-2,3-Dihydroxy-3-methylbutanoate + NADP+ ⇌ (S)-2-Acetolactate + H+ + NADPH  (cytosol)
   Genes: 1121315.3.peg.3418

16. 2-Acetolactate pyruvate-lyase (carboxylating), EC 2.2.1.6
   (S)-2-Acetolactate + Thiamine diphosphate ⇌ Hydroxy ethyl Thiamin diphosphate + pyruvate  (cytosol)
   Genes: 1121315.3.peg.3300 or 1121315.3.peg.3419

17. (S)-2-Aceto-2-hydroxybutanoate pyruvate-lyase (carboxylating)
   2-Oxobutanoate + Hydroxy ethyl Thiamin diphosphate ⇌ (S)-2-Aceto-2-hydroxybutanoate + Thiamine diphosphate  (cytosol)
   Genes: 1121315.3.peg.3300 or 1121315.3.peg.3419

18. (S)-2-Aceto-2-hydroxybutanoate isomerase
   (S)-2-Aceto-2-hydroxybutanoate ⇌ (R)-3-Hydroxy-3-methyl-2-oxopentanoate  (cytosol)
   Genes: g.207085.CDS.143 or g.207085.CDS.143

19. (R)-2,3-Dihydroxy-3-methylpentanoate:NADP+ oxidoreductase
   (R)-2,3-Dihydroxy-3-methylpentanoate + NADP+ ⇌ (R)-3-Hydroxy-3-methyl-2-oxopentanoate + H+ + NADPH  (cytosol)
   Genes: g.207085.CDS.143 or g.207085.CDS.143

20. ketol-acid reductoisomerase (2-Acetolactate), EC 1.1.1.86
   (S)-2-Aceto-2-hydroxybutanoate + H+ + NADPH ⇌ (R)-2,3-Dihydroxy-3-methylpentanoate + NADP+  (cytosol)
   Genes: 1121315.3.peg.3418

21. Dihydroxy-acid dehydratase (2,3-dihydroxy-3-methylpentanoate), EC 4.2.1.9
   (R)-2,3-Dihydroxy-3-methylpentanoate → 3-methyl-2-oxopentanoate + H2O  (cytosol)
   Genes: 1121315.3.peg.2213 or 1121315.3.peg.2675

22. pyruvatethiamin diphosphate acetaldehydetransferase
   H+ + pyruvate + Thiamine diphosphate → CO2 + Hydroxy ethyl Thiamin diphosphate  (cytosol)
   Genes: 1121315.3.peg.3300 or 1121315.3.peg.3419

23. (S)-2-Acetolactate isomerase
   (S)-2-Acetolactate ⇌ 2-Oxo-3-hydroxyisovalerate  (cytosol)
   Genes: g.207085.CDS.143

24. ketol-acid reductoisomerase (2,3-dihydroxy-3-methylbutanoate)
   (R)-2,3-Dihydroxy-3-methylbutanoate + NADP+ ⇌ 2-Oxo-3-hydroxyisovalerate + H+ + NADPH  (cytosol)
   Genes: 1121315.3.peg.3418

25. Leucine oxidation by gut bacteria
   2 H2O + 3 L-leucine → CO2 + 2 Isocaproate + Isovalerate, 3-Methylbutanoate + 3 Ammonium  (cytosol)

26. Methylcrotonyl-CoA carboxylase
   3-methylbut-2-enoyl-CoA(4-) + ATP + Bicarbonate ⇌ trans-3-methylglutaconyl-CoA(5-) + ADP + H+ + phosphate  (cytosol)
   Genes: g.207085.CDS.2267

27. methylmalonate-semialdehyde dehydrogenase (propanol), EC 1.2.1.87
   CoA + NAD+ + Propanal → H+ + NADH + Propanoyl-CoA  (cytosol)
   Genes: g.207085.CDS.2289 or g.207085.CDS.2252

28. Valine oxidation by gut bacteria
   4 H2O + 5 L-valine → CO2 + H+ + 6 Isobutyrate, 2-Methylpropanoate + 5 Ammonium  (cytosol)

Genes: g.207085.CDS.143, 1121315.3.peg.817, 1121315.3.peg.3300, 1121315.3.peg.3419, g.207085.CDS.2742, g.207085.CDS.763, 1121315.3.peg.2213, 1121315.3.peg.2675, 1121315.3.peg.1957, 1121315.3.peg.820, 1121315.3.peg.818, 1121315.3.peg.819, g.207085.CDS.1909, g.207085.CDS.1852, 1121315.3.peg.3418, g.207085.CDS.2267, g.207085.CDS.2289, g.207085.CDS.2252, g.207085.CDS.1606